Cardiolipin Biosynthesis CL(16:0/20:5(5Z,8Z,11Z,14Z,17Z)/20:5(5Z,8Z,11Z,14Z,17Z)/18:2(9Z,12Z)) (SMP0282025)

Organism: Mus musculus
Category: Metabolite Pathway / Metabolic

Reactions among these elements:
1. Dihydroxyacetone phosphate + NADH => Glycerol 3-phosphate + NAD; catalysed by Glycerol-3-phosphate dehydrogenase [NAD(+)], cytoplasmic (Gpd1)
2. CDP-DG(16:0/20:5(5Z,8Z,11Z,14Z,17Z)) + Glycerol 3-phosphate => PGP(16:0/20:5(5Z,8Z,11Z,14Z,17Z)) + Cytidine monophosphate; catalysed by CDP-diacylglycerol--glycerol-3-phosphate 3-phosphatidyltransferase, mitochondrial
3. LysoPA(16:0/0:0) + Eicosapentaenoyl-CoA => Coenzyme A + PA(16:0/20:5(5Z,8Z,11Z,14Z,17Z)); catalysed by 1-Acyl-sn-glycerol-3-phosphate acyltransferase epsilon

Proteins:
Glycerol-3-phosphate dehydrogenase [NAD(+)], cytoplasmic (Gpd1, P13707); Glycerol-3-phosphate dehydrogenase [NAD(+)], cytoplasmic (Gpd1, Q5DTS5); 1-Acyl-sn-glycerol-3-phosphate acyltransferase epsilon (Agpat5, Q9D1E8); 1-acyl-sn-glycerol-3-phosphate acyltransferase epsilon (Agpat5, Q8CGN6); Phosphatidate cytidylyltransferase 2 (Cds2, Q99L43); Phosphatidate cytidylyltransferase 2 (Cds2, Q6NSU1); CDP-diacylglycerol--glycerol-3-phosphate 3-phosphatidyltransferase, mitochondrial (Pgs1, Q8BHF7); CDP-diacylglycerol--glycerol-3-phosphate 3-phosphatidyltransferase, mitochondrial (Pgs1, Q8R4R7); Phosphatidylglycerophosphatase and protein-tyrosine phosphatase 1 (Ptpmt1, Q66GT5); Phosphatidylglycerophosphatase and protein-tyrosine phosphatase 1 (Ptpmt1, Q9D622); Glycerol-3-phosphate acyltransferase; Cardiolipin synthase

Genes in the diagram:
Gpam, Crls1

Metabolites:
CDP-DG(16:0/20:5(5Z,8Z,11Z,14Z,17Z)); Coenzyme A; Cytidine monophosphate; Cytidine triphosphate; Dihydroxyacetone phosphate; Eicosapentaenoyl-CoA; Glycerol 3-phosphate; Hydrogen Ion; LysoPA(16:0/0:0); NAD; NADH; PA(16:0/20:5(5Z,8Z,11Z,14Z,17Z)); PG(16:0/16:0); PGP(16:0/20:5(5Z,8Z,11Z,14Z,17Z)); Phosphate; Pyrophosphate; Water

Description:
Cardiolipin (CL) is an important component of the inner mitochondrial membrane where it constitutes about 20% of the total lipid composition. It is essential for the optimal function of numerous enzymes that are involved in mitochondrial energy metabolism (Wikipedia). Cardiolipin biosynthesis occurs mainly in the mitochondria, but there also exists an alternative synthesis route for CDP-diacylglycerol that takes place in the endoplasmic reticulum. This second route may supplement this pathway. All membrane-localized enzymes are coloured dark green in the image. First, dihydroxyacetone phosphate (or glycerone phosphate) from glycolysis is used by the cytosolic enzyme glycerol-3-phosphate dehydrogenase [NAD(+)] to synthesize sn-glycerol 3-phosphate. Second, the mitochondrial outer membrane enzyme glycerol-3-phosphate acyltransferase esterifies an acyl-group to the sn-1 position of sn-glycerol 3-phosphate to form 1-acyl-sn-glycerol 3-phosphate (lysophosphatidic acid or LPA). Third, the enzyme 1-acyl-sn-glycerol-3-phosphate acyltransferase converts LPA into phosphatidic acid (PA or 1,2-diacyl-sn-glycerol 3-phosphate) by esterifying an acyl-group to the sn-2 position of the glycerol backbone. PA is then transferred to the inner mitochondrial membrane to continue cardiolipin synthesis. Fourth, magnesium-dependent phosphatidate cytidylyltransferase catalyzes the conversion of PA into CDP-diacylglycerol. Fifth, CDP-diacylglycerol--glycerol-3-phosphate 3-phosphatidyltransferase synthesizes phosphatidylglycerophosphate (PGP). Sixth, phosphatidylglycerophosphatase and protein-tyrosine phosphatase dephosphorylates PGP to form phosphatidylglycerol (PG). Last, cardiolipin synthase catalyzes the synthesis of cardiolipin by transferring a phosphatidyl group from a second CDP-diacylglycerol to PG. It requires a divalent metal cation cofactor.

References:
PMID 3027100, PMID 3755721, PMID 3015943, PMID 1721057, PMID 16682971, PMID 16141072